Gut microbiome atlas model msp_0282: Pentose and glucuronate interconversions
Organism: Ruminococcus sp. CAG:330 (metagenomic species pangenome msp_0282)
7 reactions.
The model file names no subsystems; reactions are grouped by the subsystem or pathway that their identifiers have in BiGG, VMH, KEGG or MetaCyc, so a group may be only a fragment of its pathway.

1. UTP:alpha-D-glucose-1-phosphate uridylyltransferase, EC 2.7.7.9
   UTP + Glucose-1-phosphate <=> PPi + UDP-glucose  (cytosol)

2. UDPglucose:NAD+ oxidoreductase, EC 1.1.1.22
   H2O + 2 NAD + UDP-glucose => 2 NADH + 3 H+ + UDPglucuronate  (cytosol)

3. D-xylose:NADP+ 1-oxidoreductase, EC 1.1.1.179
   NADP + Xylose <=> NADPH + H+ + D-Xylonolactone  (cytosol)

4. D-Xylose ketol-isomerase, EC 5.3.1.5
   Xylose <=> D-Lyxulose  (cytosol)

5. ATP:D-xylulose 5-phosphotransferase, EC 2.7.1.17
   ATP + D-Lyxulose => ADP + D-Xylulose5-phosphate  (cytosol)

6. beta-D-Glucuronoside glucuronosohydrolase, EC 3.2.1.31
   H2O + Glucuronide => Alcohol + Glucuronate  (cytosol)

7. D-Glucuronate ketol-isomerase, EC 5.3.1.12
   Glucuronate <=> D-Fructuronate  (cytosol)